Fatty acid synthesis in Blautia hansenii VPI C7-24, DSM 20583
Subsystem of AGORA 1.03 Blautia hansenii VPI C7-24, DSM 20583, a genome-scale metabolic model of Blautia hansenii VPI C7-24, DSM 20583. It holds 80 reactions and 6 genes.

- H+ + Malonyl-[acyl-carrier protein] + Octanoyl-ACP (n-C8:0ACP) -> 3-Oxodecanoyl-[acyl-carrier protein] + acyl carrier protein + CO2 in the cytosol. 3-oxoacyl-[acyl-carrier-protein] synthase (n-C10:0) (EC 2.3.1.86), encoded by 537007.6.peg.1074 and 537007.6.peg.2525.
- 3-Oxodecanoyl-[acyl-carrier protein] + H+ + NADPH <-> (R)-3-Hydroxydecanoyl-[acyl-carrier protein] + NADP+ in the cytosol. 3-oxoacyl-[acyl-carrier-protein] reductase (n-C10:0) (EC 1.1.1.100, 2.3.1.-, 2.3.1.85), encoded by 537007.6.peg.1073 or 537007.6.peg.1961 or 537007.6.peg.555.
- (R)-3-Hydroxydecanoyl-[acyl-carrier protein] -> H2O + trans-Dec-2-enoyl-[acyl-carrier protein] in the cytosol. 3-hydroxyacyl-[acyl-carrier-protein] dehydratase (n-C10:0) (EC 2.3.1.-, 2.3.1.85, 2.3.1.86), encoded by 537007.6.peg.1076.
- acyl carrier protein + ATP + laurate -> AMP + Dodecanoyl-ACP (n-C12:0ACP) + Diphosphate in the cytosol. acyl-[acyl-carrier-protein] synthetase  (n-C12:0) (EC 6.2.1.), no gene assigned.
- Dodecanoyl-ACP (n-C12:0ACP) + H+ + Malonyl-[acyl-carrier protein] -> 3-Oxotetradecanoyl-[acyl-carrier protein] + acyl carrier protein + CO2 in the cytosol. 3-oxoacyl-[acyl-carrier-protein] synthase (n-C14:0) (EC 2.3.1.86), encoded by 537007.6.peg.1074 and 537007.6.peg.2525.
- 3-Oxotetradecanoyl-[acyl-carrier protein] + H+ + NADPH <-> (R)-3-Hydroxytetradecanoyl-[acyl-carrier protein] + NADP+ in the cytosol. 3-oxoacyl-[acyl-carrier-protein] reductase (n-C14:0) (EC 1.1.1.100, 2.3.1.-, 2.3.1.85), encoded by 537007.6.peg.1073 or 537007.6.peg.1961 or 537007.6.peg.555.
- (R)-3-Hydroxytetradecanoyl-[acyl-carrier protein] -> H2O + trans-Tetradec-2-enoyl-[acyl-carrier protein] in the cytosol. 3-hydroxyacyl-[acyl-carrier-protein] dehydratase (n-C14:0) (EC 2.3.1.-, 2.3.1.85, 2.3.1.86), encoded by 537007.6.peg.1076.
- 10-methyl-undecanoyl-ACP + H+ + Malonyl-[acyl-carrier protein] -> 12-methyl-3-oxo-tridecanoyl-ACP + acyl carrier protein + CO2 in the cytosol. 10-methyl-undecanoyl-ACPmalonyl-[acyl-carrier-protein] C-acyltransferase (decarboxylating), encoded by 537007.6.peg.1074 and 537007.6.peg.2525.
- 12-methyl-3-oxo-tridecanoyl-ACP + H+ + NADPH <-> 12-methyl-3-hydroxy-tridecanoyl-ACP + NADP+ in the cytosol. 12-methyl-3-oxo-tridecanoyl-ACPNADP+ oxidoreductase, encoded by 537007.6.peg.1073 or 537007.6.peg.1961 or 537007.6.peg.555.
- 12-methyl-3-hydroxy-tridecanoyl-ACP -> 12-methyl-trans-tridec-2-enoyl-ACP + H2O in the cytosol. 12-methyl-3-hydroxy-tridecanoyl-ACP hydro-lyase, encoded by 537007.6.peg.1076.
- 10-methyl-dodecanoyl-ACP + H+ + Malonyl-[acyl-carrier protein] -> 12-methyl-3-oxo-tetra-decanoyl-ACP + acyl carrier protein + CO2 in the cytosol. 10-methyl-dodecanoyl-ACPmalonyl-[acyl-carrier-protein] C-acyltransferase (decarboxylating), encoded by 537007.6.peg.1074 and 537007.6.peg.2525.
- 12-methyl-3-oxo-tetra-decanoyl-ACP + H+ + NADPH <-> 12-methyl-3-hydroxy-tetra-decanoyl-ACP + NADP+ in the cytosol. 12-methyl-3-oxo-tetra-decanoyl-ACPNADP+ oxidoreductase, encoded by 537007.6.peg.1073 or 537007.6.peg.1961 or 537007.6.peg.555.
- 12-methyl-3-hydroxy-tetra-decanoyl-ACP -> 12-methyl-trans-tetra-dec-2-enoyl-ACP + H2O in the cytosol. 12-methyl-3-hydroxy-tetra-decanoyl-ACP hydro-lyase, encoded by 537007.6.peg.1076.
- 11-methyl-dodecanoyl-ACP + H+ + Malonyl-[acyl-carrier protein] -> 13-methyl-3-oxo-tetra-decanoyl-ACP + acyl carrier protein + CO2 in the cytosol. 11-methyl-dodecanoyl-ACPmalonyl-[acyl-carrier-protein] C-acyltransferase (decarboxylating), encoded by 537007.6.peg.1074 and 537007.6.peg.2525.
- 13-methyl-3-oxo-tetra-decanoyl-ACP + H+ + NADPH <-> 13-methyl-3-hydroxy-tetra-decanoyl-ACP + NADP+ in the cytosol. 13-methyl-3-oxo-tetra-decanoyl-ACPNADP+ oxidoreductase, encoded by 537007.6.peg.1073 or 537007.6.peg.1961 or 537007.6.peg.555.
- 13-methyl-3-hydroxy-tetra-decanoyl-ACP -> 13-methyl-trans-tetra-dec-2-enoyl-ACP + H2O in the cytosol. 13-methyl-3-hydroxy-tetra-decanoyl-ACP hydro-lyase, encoded by 537007.6.peg.1076.
- Decanoyl-ACP (n-C10:0ACP) + H+ + Malonyl-[acyl-carrier protein] -> 3-Oxododecanoyl-[acyl-carrier protein] + acyl carrier protein + CO2 in the cytosol. 3-oxoacyl-[acyl-carrier-protein] synthase (n-C12:0) (EC 2.3.1.86), encoded by 537007.6.peg.1074 and 537007.6.peg.2525.
- 3-Oxododecanoyl-[acyl-carrier protein] + H+ + NADPH <-> (R)-3-Hydroxydodecanoyl-[acyl-carrier protein] + NADP+ in the cytosol. 3-oxoacyl-[acyl-carrier-protein] reductase (n-C12:0) (EC 1.1.1.100, 2.3.1.-, 2.3.1.85), encoded by 537007.6.peg.1073 or 537007.6.peg.1961 or 537007.6.peg.555.
- (R)-3-Hydroxydodecanoyl-[acyl-carrier protein] -> H2O + trans-Dodec-2-enoyl-[acyl-carrier protein] in the cytosol. 3-hydroxyacyl-[acyl-carrier-protein] dehydratase (n-C12:0) (EC 2.3.1.-, 2.3.1.85, 2.3.1.86), encoded by 537007.6.peg.1076.
- 12-methyl-tridecanoyl-ACP + H+ + Malonyl-[acyl-carrier protein] -> 14-methyl-3-oxo-pentadecanoyl-ACP + acyl carrier protein + CO2 in the cytosol. 12-methyl-tridecanoyl-ACPmalonyl-[acyl-carrier-protein] C-acyltransferase (decarboxylating), encoded by 537007.6.peg.1074 and 537007.6.peg.2525.
- 14-methyl-3-oxo-pentadecanoyl-ACP + H+ + NADPH <-> 14-methyl-3-hydroxy-pentadecanoyl-ACP + NADP+ in the cytosol. 14-methyl-3-oxo-pentadecanoyl-ACPNADP+ oxidoreductase, encoded by 537007.6.peg.1073 or 537007.6.peg.1961 or 537007.6.peg.555.
- 14-methyl-3-hydroxy-pentadecanoyl-ACP -> 14-methyl-trans-pentadec-2-enoyl-ACP + H2O in the cytosol. 14-methyl-3-hydroxy-pentadecanoyl-ACP hydro-lyase, encoded by 537007.6.peg.1076.
- 12-methyl-tetra-decanoyl-ACP + H+ + Malonyl-[acyl-carrier protein] -> 14-methyl-3-oxo-hexa-decanoyl-ACP + acyl carrier protein + CO2 in the cytosol. 12-methyl-tetra-decanoyl-ACPmalonyl-[acyl-carrier-protein] C-acyltransferase (decarboxylating), encoded by 537007.6.peg.1074 and 537007.6.peg.2525.
- 14-methyl-3-oxo-hexa-decanoyl-ACP + H+ + NADPH <-> 14-methyl-3-hydroxy-hexa-decanoyl-ACP + NADP+ in the cytosol. 14-methyl-3-oxo-hexa-decanoyl-ACPNADP+ oxidoreductase, encoded by 537007.6.peg.1073 or 537007.6.peg.1961 or 537007.6.peg.555.
- 14-methyl-3-hydroxy-hexa-decanoyl-ACP -> 14-methyl-trans-hexa-dec-2-enoyl-ACP + H2O in the cytosol. 14-methyl-3-hydroxy-hexa-decanoyl-ACP hydro-lyase, encoded by 537007.6.peg.1076.
- 13-methyl-tetra-decanoyl-ACP + H+ + Malonyl-[acyl-carrier protein] -> 15-methyl-3-oxo-hexa-decanoyl-ACP + acyl carrier protein + CO2 in the cytosol. 13-methyl-tetra-decanoyl-ACPmalonyl-[acyl-carrier-protein] C-acyltransferase (decarboxylating), encoded by 537007.6.peg.1074 and 537007.6.peg.2525.
- 15-methyl-3-oxo-hexa-decanoyl-ACP + H+ + NADPH <-> 15-methyl-3-hydroxy-hexa-decanoyl-ACP + NADP+ in the cytosol. 15-methyl-3-oxo-hexa-decanoyl-ACPNADP+ oxidoreductase, encoded by 537007.6.peg.1073 or 537007.6.peg.1961 or 537007.6.peg.555.
- 15-methyl-3-hydroxy-hexa-decanoyl-ACP -> 15-methyl-trans-hexa-dec-2-enoyl-ACP + H2O in the cytosol. 15-methyl-3-hydroxy-hexa-decanoyl-ACP hydro-lyase, encoded by 537007.6.peg.1076.
- H+ + Malonyl-[acyl-carrier protein] + Myristoyl-ACP (n-C14:0ACP) -> 3-Oxohexadecanoyl-[acyl-carrier protein] + acyl carrier protein + CO2 in the cytosol. 3-oxoacyl-[acyl-carrier-protein] synthase (n-C16:0) (EC 2.3.1.86), encoded by 537007.6.peg.1074 and 537007.6.peg.2525.
- 3-Oxohexadecanoyl-[acyl-carrier protein] + H+ + NADPH <-> R-3-hydroxypalmitoyl-[acyl-carrier protein] + NADP+ in the cytosol. 3-oxoacyl-[acyl-carrier-protein] reductase (n-C16:0) (EC 1.1.1.100, 2.3.1.-, 2.3.1.85), encoded by 537007.6.peg.1073 or 537007.6.peg.1961 or 537007.6.peg.555.
- R-3-hydroxypalmitoyl-[acyl-carrier protein] -> H2O + trans-Hexadec-2-enoyl-[acyl-carrier protein] in the cytosol. 3-hydroxyacyl-[acyl-carrier-protein] dehydratase (n-C16:0) (EC 2.3.1.-, 2.3.1.85, 2.3.1.86), encoded by 537007.6.peg.1076.
- H+ + Malonyl-[acyl-carrier protein] + Palmitoyl-ACP (n-C16:0ACP) -> 3-Oxooctadecanoyl-[acyl-carrier protein] + acyl carrier protein + CO2 in the cytosol. 3-oxoacyl-[acyl-carrier-protein] synthase (n-C18:0) (EC 2.3.1.41), encoded by 537007.6.peg.1074 and 537007.6.peg.2525.
- 3-Oxooctadecanoyl-[acyl-carrier protein] + H+ + NADPH <-> (R)-3-Hydroxyoctadecanoyl-[acyl-carrier protein] + NADP+ in the cytosol. 3-oxoacyl-[acyl-carrier-protein] reductase (n-C18:0) (EC 1.1.1.100), encoded by 537007.6.peg.1073 or 537007.6.peg.1961 or 537007.6.peg.555.
- (R)-3-Hydroxyoctadecanoyl-[acyl-carrier protein] -> H2O + trans-octadec-2-enoyl-[acyl-carrier protein] in the cytosol. 3-hydroxyacyl-[acyl-carrier-protein] dehydratase (n-C18:0) (EC 2.3.1.-, 4.2.1.-, 4.2.1.61), encoded by 537007.6.peg.1076.
- 2-methylpropionyl-ACP,isobutyryl-ACP + H+ + Malonyl-[acyl-carrier protein] -> 4-methyl-3-oxo-pentanoyl-ACP + acyl carrier protein + CO2 in the cytosol. 2-methylpropionyl-ACPmalonyl-[acyl-carrier-protein] C-acyltransferase (decarboxylating), encoded by 537007.6.peg.1074 and 537007.6.peg.2525.
- 4-methyl-3-oxo-pentanoyl-ACP + H+ + NADPH <-> 4-methyl-3-hydroxy-pentanoyl-ACP + NADP+ in the cytosol. 4-methyl-3-oxo-pentanoyl-ACPNADP+ oxidoreductase, encoded by 537007.6.peg.1073 or 537007.6.peg.1961 or 537007.6.peg.555.
- 4-methyl-3-hydroxy-pentanoyl-ACP -> 4-methyl-trans-pent-2-enoyl-ACP + H2O in the cytosol. 4-methyl-3-hydroxy-pentanoyl-ACP hydro-lyase, encoded by 537007.6.peg.1076.
- 3-methylbutanoyl-ACP,isovaleryl-ACP + H+ + Malonyl-[acyl-carrier protein] -> 5-methyl-3-oxo-hexanoyl-ACP + acyl carrier protein + CO2 in the cytosol. 3-methylbutanoyl-ACPmalonyl-[acyl-carrier-protein] C-acyltransferase (decarboxylating), encoded by 537007.6.peg.1074 and 537007.6.peg.2525.
- 5-methyl-3-oxo-hexanoyl-ACP + H+ + NADPH <-> 5-methyl-3-hydroxy-hexanoyl-ACP + NADP+ in the cytosol. 5-methyl-3-oxo-hexanoyl-ACPNADP+ oxidoreductase, encoded by 537007.6.peg.1073 or 537007.6.peg.1961 or 537007.6.peg.555.
- 5-methyl-3-hydroxy-hexanoyl-ACP -> 5-methyl-trans-hex-2-enoyl-ACP + H2O in the cytosol. 5-methyl-3-hydroxy-hexanoyl-ACP hydro-lyase, encoded by 537007.6.peg.1076.
- 2-methylbutanoyl-ACP,2-methylbutyryl-ACP + H+ + Malonyl-[acyl-carrier protein] -> 4-methyl-3-oxo-hexanoyl-ACP + acyl carrier protein + CO2 in the cytosol. 4-methyl-3-oxo-hexanoyl-ACPmalonyl-[acyl-carrier-protein] C-acyltransferase (decarboxylating), encoded by 537007.6.peg.1074 and 537007.6.peg.2525.
- 4-methyl-3-oxo-hexanoyl-ACP + H+ + NADPH <-> 4-methyl-3-hydroxy-hexanoyl-ACP + NADP+ in the cytosol. 4-methyl-3-oxo-hexanoyl-ACPNADP+ oxidoreductase, encoded by 537007.6.peg.1073 or 537007.6.peg.1961 or 537007.6.peg.555.
- 4-methyl-3-hydroxy-hexanoyl-ACP -> 4-methyl-trans-hex-2-enoyl-ACP + H2O in the cytosol. 4-methyl-3-hydroxy-hexanoyl-ACP hydro-lyase, encoded by 537007.6.peg.1076.
- 4-methyl-pentanoyl-ACP + H+ + Malonyl-[acyl-carrier protein] -> 6-methyl-3-oxo-heptanoyl-ACP + acyl carrier protein + CO2 in the cytosol. 4-methyl-pentanoyl-ACPmalonyl-[acyl-carrier-protein] C-acyltransferase (decarboxylating), encoded by 537007.6.peg.1074 and 537007.6.peg.2525.
- 6-methyl-3-oxo-heptanoyl-ACP + H+ + NADPH <-> 6-methyl-3-hydroxy-heptanoyl-ACP + NADP+ in the cytosol. 6-methyl-3-oxo-heptanoyl-ACPNADP+ oxidoreductase, encoded by 537007.6.peg.1073 or 537007.6.peg.1961 or 537007.6.peg.555.
- 6-methyl-3-hydroxy-heptanoyl-ACP -> 6-methyl-trans-hept-2-enoyl-ACP + H2O in the cytosol. 6-methyl-3-hydroxy-heptanoyl-ACP hydro-lyase, encoded by 537007.6.peg.1076.
- 4-methyl-hexanoyl-ACP + H+ + Malonyl-[acyl-carrier protein] -> 6-methyl-3-oxo-octanoyl-ACP + acyl carrier protein + CO2 in the cytosol. 4-methyl-hexanoyl-ACPmalonyl-[acyl-carrier-protein] C-acyltransferase (decarboxylating), encoded by 537007.6.peg.1074 and 537007.6.peg.2525.
- 6-methyl-3-oxo-octanoyl-ACP + H+ + NADPH <-> 6-methyl-3-hydroxy-octanoyl-ACP + NADP+ in the cytosol. 6-methyl-3-oxo-octanoyl-ACPNADP+ oxidoreductase, encoded by 537007.6.peg.1073 or 537007.6.peg.1961 or 537007.6.peg.555.
- 6-methyl-3-hydroxy-octanoyl-ACP -> 6-methyl-trans-oct-2-enoyl-ACP + H2O in the cytosol. 6-methyl-3-hydroxy-octanoyl-ACP hydro-lyase, encoded by 537007.6.peg.1076.
- 5-methyl-hexanoyl-ACP + H+ + Malonyl-[acyl-carrier protein] -> 7-methyl-3-oxo-octanoyl-ACP + acyl carrier protein + CO2 in the cytosol. 5-methyl-hexanoyl-ACPmalonyl-[acyl-carrier-protein] C-acyltransferase (decarboxylating), encoded by 537007.6.peg.1074 and 537007.6.peg.2525.
- 7-methyl-3-oxo-octanoyl-ACP + H+ + NADPH <-> 7-methyl-3-hydroxy-octanoyl-ACP + NADP+ in the cytosol. 7-methyl-3-oxo-octanoyl-ACPNADP+ oxidoreductase, encoded by 537007.6.peg.1073 or 537007.6.peg.1961 or 537007.6.peg.555.
- 7-methyl-3-hydroxy-octanoyl-ACP -> 7-methyl-trans-oct-2-enoyl-ACP + H2O in the cytosol. 7-methyl-3-hydroxy-octanoyl-ACP hydro-lyase, encoded by 537007.6.peg.1076.
- Butyryl-ACP (n-C4:0ACP) + H+ + Malonyl-[acyl-carrier protein] -> 3-Oxohexanoyl-[acyl-carrier protein] + acyl carrier protein + CO2 in the cytosol. 3-oxoacyl-[acyl-carrier-protein] synthase (n-C6:0) (EC 2.3.1.86), encoded by 537007.6.peg.1074 and 537007.6.peg.2525.
- 3-Oxohexanoyl-[acyl-carrier protein] + H+ + NADPH <-> (R)-3-Hydroxyhexanoyl-[acyl-carrier protein] + NADP+ in the cytosol. 3-oxoacyl-[acyl-carrier-protein] reductase (n-C6:0) (EC 1.1.1.100, 2.3.1.-, 2.3.1.85), encoded by 537007.6.peg.1073 or 537007.6.peg.1961 or 537007.6.peg.555.
- (R)-3-Hydroxyhexanoyl-[acyl-carrier protein] -> H2O + trans-Hex-2-enoyl-[acyl-carrier protein] in the cytosol. 3-hydroxyacyl-[acyl-carrier-protein] dehydratase (n-C6:0) (EC 2.3.1.-, 2.3.1.85, 2.3.1.86), encoded by 537007.6.peg.1076.
- 6-methyl-heptanoyl-ACP + H+ + Malonyl-[acyl-carrier protein] -> 8-methyl-3-oxo-nonanoyl-ACP + acyl carrier protein + CO2 in the cytosol. 6-methyl-heptanoyl-ACPmalonyl-[acyl-carrier-protein] C-acyltransferase (decarboxylating), encoded by 537007.6.peg.1074 and 537007.6.peg.2525.
- 8-methyl-3-oxo-nonanoyl-ACP + H+ + NADPH <-> 8-methyl-3-hydroxy-nonanoyl-ACP + NADP+ in the cytosol. 8-methyl-3-oxo-nonanoyl-ACPNADP+ oxidoreductase, encoded by 537007.6.peg.1073 or 537007.6.peg.1961 or 537007.6.peg.555.
- 8-methyl-3-hydroxy-nonanoyl-ACP -> 8-methyl-trans-non-2-enoyl-ACP + H2O in the cytosol. 8-methyl-3-hydroxy-nonanoyl-ACP hydro-lyase, encoded by 537007.6.peg.1076.
- 6-methyl-octanoyl-ACP + H+ + Malonyl-[acyl-carrier protein] -> 8-methyl-3-oxo-decanoyl-ACP + acyl carrier protein + CO2 in the cytosol. 6-methyl-octanoyl-ACPmalonyl-[acyl-carrier-protein] C-acyltransferase (decarboxylating), encoded by 537007.6.peg.1074 and 537007.6.peg.2525.
- 8-methyl-3-oxo-decanoyl-ACP + H+ + NADPH <-> 8-methyl-3-hydroxy-decanoyl-ACP + NADP+ in the cytosol. 8-methyl-3-oxo-decanoyl-ACPNADP+ oxidoreductase, encoded by 537007.6.peg.1073 or 537007.6.peg.1961 or 537007.6.peg.555.
- 8-methyl-3-hydroxy-decanoyl-ACP -> 8-methyl-trans-dec-2-enoyl-ACP + H2O in the cytosol. 8-methyl-3-hydroxy-decanoyl-ACP hydro-lyase, encoded by 537007.6.peg.1076.
- 7-methyl-octanoyl-ACP + H+ + Malonyl-[acyl-carrier protein] -> 9-methyl-3-oxo-decanoyl-ACP + acyl carrier protein + CO2 in the cytosol. 7-methyl-octanoyl-ACPmalonyl-[acyl-carrier-protein] C-acyltransferase (decarboxylating), encoded by 537007.6.peg.1074 and 537007.6.peg.2525.
- 9-methyl-3-oxo-decanoyl-ACP + H+ + NADPH <-> 9-methyl-3-hydroxy-decanoyl-ACP + NADP+ in the cytosol. 9-methyl-3-oxo-decanoyl-ACPNADP+ oxidoreductase, encoded by 537007.6.peg.1073 or 537007.6.peg.1961 or 537007.6.peg.555.
- 9-methyl-3-hydroxy-decanoyl-ACP -> 9-methyl-trans-dec-2-enoyl-ACP + H2O in the cytosol. 9-methyl-3-hydroxy-decanoyl-ACP hydro-lyase, encoded by 537007.6.peg.1076.
- H+ + Hexanoyl-ACP (n-C6:0ACP) + Malonyl-[acyl-carrier protein] -> 3-Oxooctanoyl-[acyl-carrier protein] + acyl carrier protein + CO2 in the cytosol. 3-oxoacyl-[acyl-carrier-protein] synthase (n-C8:0) (EC 2.3.1.86), encoded by 537007.6.peg.1074 and 537007.6.peg.2525.
- 3-Oxooctanoyl-[acyl-carrier protein] + H+ + NADPH <-> (R)-3-Hydroxyoctanoyl-[acyl-carrier protein] + NADP+ in the cytosol. 3-oxoacyl-[acyl-carrier-protein] reductase (n-C8:0) (EC 1.1.1.100, 2.3.1.-, 2.3.1.85), encoded by 537007.6.peg.1073 or 537007.6.peg.1961 or 537007.6.peg.555.
- (R)-3-Hydroxyoctanoyl-[acyl-carrier protein] -> H2O + trans-Oct-2-enoyl-[acyl-carrier protein] in the cytosol. 3-hydroxyacyl-[acyl-carrier-protein] dehydratase (n-C8:0) (EC 2.3.1.-, 2.3.1.85, 2.3.1.86), encoded by 537007.6.peg.1076.
- 8-methyl-decanoyl-ACP + H+ + Malonyl-[acyl-carrier protein] -> 10-methyl-3-oxo-dodecanoyl-ACP + acyl carrier protein + CO2 in the cytosol. 8-methyl-decanoyl-ACPmalonyl-[acyl-carrier-protein] C-acyltransferase (decarboxylating), encoded by 537007.6.peg.1074 and 537007.6.peg.2525.
- 10-methyl-3-oxo-dodecanoyl-ACP + H+ + NADPH <-> 10-methyl-3-hydroxy-dodecanoyl-ACP + NADP+ in the cytosol. 10-methyl-3-oxo-dodecanoyl-ACPNADP+ oxidoreductase, encoded by 537007.6.peg.1073 or 537007.6.peg.1961 or 537007.6.peg.555.
- 10-methyl-3-hydroxy-dodecanoyl-ACP -> 10-methyl-trans-dodec-2-enoyl-ACP + H2O in the cytosol. 10-methyl-3-hydroxy-dodecanoyl-ACP hydro-lyase, encoded by 537007.6.peg.1076.
- 8-methyl-nonanoyl-ACP + H+ + Malonyl-[acyl-carrier protein] -> 10-methyl-3-oxo-undecanoyl-ACP + acyl carrier protein + CO2 in the cytosol. 8-methyl-nonanoyl-ACPmalonyl-[acyl-carrier-protein] C-acyltransferase (decarboxylating), encoded by 537007.6.peg.1074 and 537007.6.peg.2525.
- 10-methyl-3-oxo-undecanoyl-ACP + H+ + NADPH <-> 10-methyl-3-hydroxy-undecanoyl-ACP + NADP+ in the cytosol. 10-methyl-3-oxo-undecanoyl-ACPNADP+ oxidoreductase, encoded by 537007.6.peg.1073 or 537007.6.peg.1961 or 537007.6.peg.555.
- 10-methyl-3-hydroxy-undecanoyl-ACP -> 10-methyl-trans-undec-2-enoyl-ACP + H2O in the cytosol. 10-methyl-3-hydroxy-undecanoyl-ACP hydro-lyase, encoded by 537007.6.peg.1076.
- 9-methyl-decanoyl-ACP + H+ + Malonyl-[acyl-carrier protein] -> 11-methyl-3-oxo-dodecanoyl-ACP + acyl carrier protein + CO2 in the cytosol. 9-methyl-decanoyl-ACPmalonyl-[acyl-carrier-protein] C-acyltransferase (decarboxylating), encoded by 537007.6.peg.1074 and 537007.6.peg.2525.
- 11-methyl-3-oxo-dodecanoyl-ACP + H+ + NADPH <-> 11-methyl-3-hydroxy-dodecanoyl-ACP + NADP+ in the cytosol. 11-methyl-3-oxo-dodecanoyl-ACPNADP+ oxidoreductase, encoded by 537007.6.peg.1073 or 537007.6.peg.1961 or 537007.6.peg.555.
- 11-methyl-3-hydroxy-dodecanoyl-ACP -> 11-methyl-trans-dodec-2-enoyl-ACP + H2O in the cytosol. 11-methyl-3-hydroxy-dodecanoyl-ACP hydro-lyase, encoded by 537007.6.peg.1076.
- Acetyl-ACP + H+ + Malonyl-[acyl-carrier protein] -> acyl carrier protein + Acetoacetyl-ACP + CO2 in the cytosol. beta-ketoacyl-ACP synthase (EC 2.3.1.-, 2.3.1.179, 2.3.1.180), encoded by 537007.6.peg.1074 and 537007.6.peg.2525.
- Acetoacetyl-ACP + H+ + NADPH <-> (3R)-3-Hydroxyacyl-[acyl-carrier protein] + NADP+ in the cytosol. 3-oxoacyl-[acyl-carrier-protein] reductase (n-C4:0) (EC 1.1.1.100), encoded by 537007.6.peg.1073 or 537007.6.peg.1961 or 537007.6.peg.555.
- (3R)-3-Hydroxyacyl-[acyl-carrier protein] -> But-2-enoyl-[acyl-carrier protein] + H2O in the cytosol. 3-hydroxyacyl-[acyl-carrier-protein] dehydratase (n-C4:0) (EC 4.2.1.58), encoded by 537007.6.peg.1076.
- 2 H+ + Malonyl-[acyl-carrier protein] + Myristoyl-ACP (n-C14:0ACP) + NADPH -> R-3-hydroxypalmitoyl-[acyl-carrier protein] + acyl carrier protein + CO2 + NADP+ in the cytosol. 3-hydroxy-palmetoyl-ACP synthesis, no gene assigned.